Pyrimidine metabolism in Serratia sp. AS13
Subsystem of Path2Models BMID000000142386, a genome-scale metabolic model of Serratia sp. AS13. It holds 81 reactions and 62 genes.
The model assigns no subsystems; reactions are grouped by the KEGG pathway of their KEGG reaction, so a group may be only a fragment of its pathway. Arrows are two-way because the pipeline did not curate directions.

- UDP + ADP <-> ATP + UMP(2-) in the intracellular. ATP:UMP phosphotransferase (EC 2.7.4.14, 2.7.4.22, 2.7.4.25, 2.7.4.4), encoded by SerAS13_3978 or SerAS13_1680.
- uracil + 5-phosphoribosyl diphosphate <-> diphosphate(3-) + UMP(2-) in the intracellular. UMP:diphosphate phospho-alpha-D-ribosyltransferase (EC 2.4.2.9), encoded by SerAS13_3732.
- orotate + 5-phosphoribosyl diphosphate <-> diphosphate(3-) + orotidine 5'-phosphate(3-) in the intracellular. Orotidine-5'-phosphate:diphosphate phospho-alpha-D-ribosyl-transferase (EC 2.4.2.10), encoded by SerAS13_4944.
- H(+) + orotidine 5'-phosphate(3-) <-> CO(2) + UMP(2-) in the intracellular. orotidine-5'-phosphate carboxy-lyase (UMP-forming) (EC 4.1.1.23), encoded by SerAS13_2644.
- H(+) + ADP + UMP(2-) <-> uridine + ATP in the intracellular. ATP:uridine 5'-phosphotransferase (EC 2.7.1.48), encoded by SerAS13_1546.
- 2 H(+) + UDP + UMP(2-) <-> UTP (3-) + uridine in the intracellular. UTP:uridine 5'-phosphotransferase (EC 2.7.1.48), encoded by SerAS13_1546.
- H(+) + uridine + GTP <-> H(+) + GDP(2-) + UMP(2-) in the intracellular. GTP:uridine 5'-phosphotransferase (EC 2.7.1.48), encoded by SerAS13_1546.
- H(+) + cytidine + GTP <-> H(+) + GDP(2-) + CMP in the intracellular. GTP:cytidine 5'-phosphotransferase (EC 2.7.1.-, 2.7.1.48), encoded by SerAS13_1546.
- 2 H(+) + UMP(2-) + IDP <-> uridine + ITP(3-) in the intracellular. ITP:uridine 5'-phosphotransferase (EC 2.7.1.48), encoded by SerAS13_1546.
- 2 H(+) + CMP + IDP <-> cytidine + ITP(3-) in the intracellular. ITP:cytidine 5'-phosphotransferase (EC 2.7.1.48), encoded by SerAS13_1546.
- H(+) + CMP + ADP <-> ATP + cytidine in the intracellular. ATP:cytidine 5'-phosphotransferase (EC 2.7.1.-, 2.7.1.48, 2.7.1.76), encoded by SerAS13_1546.
- 2 H(+) + UDP + CMP <-> UTP (3-) + cytidine in the intracellular. UTP:cytidine 5'-phosphotransferase (EC 2.7.1.48), encoded by SerAS13_1546.
- H(+) + CMP + dADP <-> dATP + cytidine in the intracellular. dATP:cytidine 5'-phosphotransferase (EC 2.7.1.48), encoded by SerAS13_1546.
- 2 H(+) + CMP + dGDP <-> cytidine + dGTP(3-) in the intracellular. dGTP:cytidine 5'-phosphotransferase (EC 2.7.1.48), encoded by SerAS13_1546.
- 2 H(+) + dTDP + CMP <-> cytidine + dTTP(3-) in the intracellular. dTTP:cytidine 5'-phosphotransferase (EC 2.7.1.48), encoded by SerAS13_1546.
- 2 H(+) + CMP + dCDP <-> cytidine + dCTP(3-) in the intracellular. dCTP:cytidine 5'-phosphotransferase (EC 2.7.1.48), encoded by SerAS13_1546.
- 2 H(+) + CMP + dUDP <-> cytidine + dUTP(3-) in the intracellular. dUTP:cytidine 5'-phosphotransferase (EC 2.7.1.48), encoded by SerAS13_1546.
- H2O + CMP <-> cytidine + phosphate in the intracellular. Cytidine-5'-monophosphate phosphohydrolase (EC 3.1.3.1, 3.1.3.2, 3.1.3.5), encoded by SerAS13_0753 or SerAS13_1075 or SerAS13_3511.
- H(+) + H2O + cytidine <-> NH4(+) + uridine in the intracellular. Cytidine aminohydrolase (EC 3.5.4.5), encoded by SerAS13_1538.
- H(+) + H2O + CTP(3-) <-> UTP (3-) + NH4(+) in the intracellular. CTP aminohydrolase (EC 3.5.4.13), encoded by SerAS13_1547.
- 2 H(+) + CTP(3-) + ADP + phosphate <-> UTP (3-) + NH4(+) + ATP in the intracellular. UTP:ammonia ligase (ADP-forming) (EC 6.3.4.2), encoded by SerAS13_0729.
- H(+) + H2O + cytosine <-> NH4(+) + uracil in the intracellular. Cytosine aminohydrolase (EC 3.5.4.1), encoded by SerAS13_4687.
- H(+) + H2O + dCTP(3-) <-> NH4(+) + dUTP(3-) in the intracellular. dCTP aminohydrolase (EC 3.5.4.13, 3.5.4.14), encoded by SerAS13_1547.
- 2 H(+) + dUDP + UMP(2-) <-> uridine + dUTP(3-) in the intracellular. dUTP:uridine 5'-phosphotransferase (EC 2.7.1.48), encoded by SerAS13_1546.
- thioredoxin disulfide + H2O + dUTP(3-) <-> UTP (3-) + thioredoxin in the intracellular. 2'-Deoxyuridine 5'-triphosphate:oxydized-thioredoxin 2'-oxidoreductase (EC 1.17.4.2), encoded by SerAS13_0470.
- thioredoxin + UDP <-> thioredoxin disulfide + H2O + dUDP in the intracellular. 2'-Deoxyuridine 5'-diphosphate:oxidized-thioredoxin 2'-oxidoreductase (EC 1.17.4.1), encoded by SerAS13_3469 or SerAS13_3470 or SerAS13_3917 or SerAS13_3918.
- H(+) + ATP + dUDP <-> dUTP(3-) + ADP in the intracellular. ATP:dUDP phosphotransferase (EC 2.7.4.6), encoded by SerAS13_3818.
- H2O + dUTP(3-) <-> H(+) + diphosphate(3-) + dUMP in the intracellular. dUTP nucleotidohydrolase (EC 3.6.1.19, 3.6.1.23), encoded by SerAS13_4942 or SerAS13_4238.
- dUDP + ADP <-> dUMP + ATP in the intracellular. ATP:dUMP phosphotransferase (EC 2.7.4.14, 2.7.4.22, 2.7.4.25, 2.7.4.4, 2.7.4.9, 2.7.4.-), encoded by SerAS13_1858.
- H(+) + dUMP + ADP <-> ATP + 2'-deoxyuridine in the intracellular. ATP:deoxyuridine 5'-phosphotransferase (EC 2.7.1.21, 2.7.1.76), encoded by SerAS13_2737.
- H(+) + H2O + 2'-deoxycytidine <-> NH4(+) + 2'-deoxyuridine in the intracellular. Deoxycytidine aminohydrolase (EC 3.5.4.14, 3.5.4.5), encoded by SerAS13_1538.
- 2'-deoxyuridine + phosphate <-> uracil + 2-deoxy-alpha-D-ribose 1-phosphate(2-) in the intracellular. deoxyuridine:orthophosphate 2-deoxy-D-ribosyltransferase (EC 2.4.2.1, 2.4.2.2, 2.4.2.23, 2.4.2.4), encoded by SerAS13_0604 or SerAS13_0602.
- thymidine + phosphate <-> thymine + 2-deoxy-alpha-D-ribose 1-phosphate(2-) in the intracellular. thymidine:phosphate deoxy-alpha-D-ribosyltransferase (EC 2.4.2.2, 2.4.2.4), encoded by SerAS13_0602.
- H(+) + H2O + 5-methylcytosine <-> NH4(+) + thymine in the intracellular. 5-Methylcytosine aminohydrolase (EC 3.5.4.1), encoded by SerAS13_4687.
- H(+) + H2O + (Z)-3-aminoacrylate <-> NH4(+) + 3-oxopropanoate in the intracellular. R09983 (EC 3.5.1.-), encoded by SerAS13_1766.
- H(+) + 3-oxopropanoate + NADPH <-> NADP(+) + 3-hydroxypropanoate in the intracellular. 3-hydroxypropionate:NADP+ oxidoreductase (EC 1.1.1.-, 1.1.1.298), encoded by SerAS13_2242.
- H(+) + thioredoxin disulfide + NADPH <-> thioredoxin + NADP(+) in the intracellular. NADPH:oxidized-thioredoxin oxidoreductase (EC 1.6.4.5, 1.8.1.9), encoded by SerAS13_1662.
- thioredoxin + CTP(3-) <-> thioredoxin disulfide + H2O + dCTP(3-) in the intracellular. 2'-Deoxyuridine 5'-triphosphate:oxydized-thioredoxin 2'-oxidoreductase (EC 1.17.4.2), encoded by SerAS13_0470.
- 2 H(+) + dCDP + UMP(2-) <-> uridine + dCTP(3-) in the intracellular. dCTP:uridine 5'-phosphotransferase (EC 2.7.1.48), encoded by SerAS13_1546.
- H(+) + ATP + dCDP <-> dCTP(3-) + ADP in the intracellular. ATP:dCDP phosphotransferase (EC 2.7.4.6), encoded by SerAS13_3818.
- diphosphate(3-) + DNA <-> dCTP(3-) + DNA in the intracellular. Deoxycytidine triphosphate:DNA deoxynucleotidyltransferase (DNA-directed) (EC 2.7.7.7), encoded by SerAS13_0002 or SerAS13_0495 or SerAS13_0590 or SerAS13_0836 or SerAS13_1063 or SerAS13_1177 or SerAS13_1859 or SerAS13_1891 or SerAS13_3425 or SerAS13_3965 or SerAS13_4974.
- diphosphate(3-) + DNA <-> dTTP(3-) + DNA in the intracellular. deoxythymidine triphosphate:DNA deoxynucleotidyltransferase (DNA-directed) (EC 2.7.7.7), encoded by SerAS13_0002 or SerAS13_0495 or SerAS13_0590 or SerAS13_0836 or SerAS13_1063 or SerAS13_1177 or SerAS13_1859 or SerAS13_1891 or SerAS13_3425 or SerAS13_3965 or SerAS13_4974.
- 2 H(+) + dTDP + UMP(2-) <-> uridine + dTTP(3-) in the intracellular. dTTP:uridine 5'-phosphotransferase (EC 2.7.1.48), encoded by SerAS13_1546.
- H(+) + dTDP + ATP <-> dTTP(3-) + ADP in the intracellular. ATP:dTDP phosphotransferase (EC 2.7.4.6), encoded by SerAS13_3818.
- H(+) + dADP + UMP(2-) <-> dATP + uridine in the intracellular. dATP:uridine 5'-phosphotransferase (EC 2.7.1.48), encoded by SerAS13_1546.
- 2 H(+) + dGDP + UMP(2-) <-> uridine + dGTP(3-) in the intracellular. dGTP:uridine 5'-phosphotransferase (EC 2.7.1.48), encoded by SerAS13_1546.
- H2O + UMP(2-) <-> uridine + phosphate in the intracellular. Uridine 5'-monophosphate phosphohydrolase (EC 3.1.3.1, 3.1.3.2, 3.1.3.25, 3.1.3.31, 3.1.3.5, 3.1.4.16), encoded by SerAS13_0753 or SerAS13_1075 or SerAS13_3511.
- uridine + phosphate <-> uracil + alpha-D-ribose 1-phosphate(2-) in the intracellular. Uridine:phosphate alpha-D-ribosyltransferase (EC 2.4.2.2, 2.4.2.3), encoded by SerAS13_0199.
- H(+) + (Z)-3-ureidoacrylate peracid + flavin mononucleotide <-> uracil + FMNH2 + dioxygen in the intracellular. uracil,FMNH2:oxygen oxidoreductase (uracil hydroxylating, ring-opening) (EC 1.14.99.46), encoded by SerAS13_1765 or SerAS13_1769.
- H2O + pseudouridine 5'-phosphate(2-) <-> uracil + D-ribose 5-phosphate in the intracellular. uracil hydro-lyase (adding D-ribose 5-phosphate;pseudouridine-5'-phosphate-forming) (EC 3.2.-.-, 4.2.1.70), encoded by SerAS13_1927.
- thioredoxin + CDP <-> thioredoxin disulfide + H2O + dCDP in the intracellular. 2'-Deoxycytidine diphosphate:oxidized-thioredoxin 2'-oxidoreductase (EC 1.17.4.1), encoded by SerAS13_3469 or SerAS13_3470 or SerAS13_3917 or SerAS13_3918.
- dCDP + ADP <-> dCMP(2-) + ATP in the intracellular. ATP:dCMP phosphotransferase (EC 2.7.4.14, 2.7.4.25, 2.7.4.-), encoded by SerAS13_1680.
- H2O + dCMP(2-) <-> 2'-deoxycytidine + phosphate in the intracellular. 2'-Deoxycytidine 5'-monophosphate phosphohydrolase (EC 3.1.3.-, 3.1.3.5), encoded by SerAS13_0753 or SerAS13_1075 or SerAS13_3511.
- H2O + dCDP <-> H(+) + dCMP(2-) + phosphate in the intracellular. dCDP nucleotidohydrolase (EC 3.6.1.12, 3.6.1.15, 3.6.1.19, 3.6.1.6, 3.6.1.9), encoded by SerAS13_1680.
- (6R)-5,10-methylenetetrahydrofolate + dUMP <-> dTMP + dihydrofolate(2-) in the intracellular. 5,10-Methylenetetrahydrofolate:dUMP C-methyltransferase (EC 2.1.1.45), encoded by SerAS13_4011.
- dTDP + ADP <-> dTMP + ATP in the intracellular. ATP:dTMP phosphotransferase (EC 2.7.4.12, 2.7.4.9), encoded by SerAS13_1858.
- H2O + dTMP <-> thymidine + phosphate in the intracellular. Thymidylate 5'-phosphohydrolase (EC 3.1.3.35, 3.1.3.5), encoded by SerAS13_0753 or SerAS13_1075 or SerAS13_3511.
- H(+) + dTMP + ADP <-> ATP + thymidine in the intracellular. ATP:thymidine 5'-phosphotransferase (EC 2.7.1.21), encoded by SerAS13_2737.
- diphosphate(3-) + A 3'-phosphopolynucleotide <-> UTP (3-) + A 3'-phosphopolynucleotide in the intracellular. UTP:RNA uridylyltransferase (EC 2.7.7.48, 2.7.7.52, 2.7.7.6), encoded by SerAS13_0233 or SerAS13_0234 or SerAS13_4618 or SerAS13_4955.
- UDP + A 3'-phosphopolynucleotide <-> A 3'-phosphopolynucleotide + phosphate in the intracellular. polyribonucleotide:phosphate uridylyltransferase (EC 2.7.7.8), encoded by SerAS13_0433.
- A 3'-phosphopolynucleotide + CTP(3-) <-> diphosphate(3-) + A 3'-phosphopolynucleotide in the intracellular. CTP:RNA cytidylyltransferase (DNA-directed) (EC 2.7.7.48, 2.7.7.6), encoded by SerAS13_0233 or SerAS13_0234 or SerAS13_4618 or SerAS13_4955.
- CDP + A 3'-phosphopolynucleotide <-> A 3'-phosphopolynucleotide + phosphate in the intracellular. polyribonucleotide:phosphate cytidylyltransferase (EC 2.7.7.8), encoded by SerAS13_0433.
- H(+) + diphosphate(3-) + UMP(2-) <-> UTP (3-) + H2O in the intracellular. Uridine triphosphate pyrophosphohydrolase (EC 3.1.3.31, 3.1.4.1, 3.6.1.19, 3.6.1.23, 3.6.1.8, 3.6.1.9), encoded by SerAS13_0728 or SerAS13_4238.
- H(+) + UDP + ATP <-> UTP (3-) + ADP in the intracellular. ATP:UDP phosphotransferase (EC 2.7.4.6), encoded by SerAS13_3818.
- 2 H(+) + CTP(3-) + ADP + L-glutamate + phosphate <-> UTP (3-) + H2O + ATP + L-glutamine zwitterion in the intracellular. UTP:L-glutamine amido-ligase (ADP-forming) (EC 6.3.4.2), encoded by SerAS13_0729.
- H2O + 2 ATP + L-glutamine zwitterion + bicarbonate <-> 2 H(+) + carbamoyl phosphate(2-) + 2 ADP + L-glutamate + phosphate in the intracellular. hydrogen-carbonate:L-glutamine amido-ligase (ADP-forming, carbamate-phosphorylating) (EC 6.3.5.5), encoded by SerAS13_0647 or SerAS13_0648.
- H(+) + N-carbamoyl-L-aspartate(2-) + phosphate <-> carbamoyl phosphate(2-) + L-aspartate(1-) in the intracellular. carbamoyl-phosphate:L-aspartate carbamoyltransferase (EC 2.1.3.2), encoded by SerAS13_0485 or SerAS13_0486.
- H2O + CTP(3-) <-> H(+) + diphosphate(3-) + CMP in the intracellular. CTP diphosphohydrolase (diphosphate-forming) (EC 3.6.1.-, 3.6.1.19, 3.6.1.8), encoded by SerAS13_0728.
- H2O + UDP-D-glucose(2-) <-> 2 H(+) + UMP(2-) + alpha-D-glucose 1-phosphate(2-) in the intracellular. UDP-glucose glucophosphohydrolase (EC 3.6.1.45, 3.6.1.8, 3.6.1.9), encoded by SerAS13_0728.
- orotate + succinate(2-) <-> (S)-dihydroorotate + fumarate(2-) in the intracellular. (S)-dihydroorotate:fumarate oxidoreductase (EC 1.3.98.1), encoded by SerAS13_1713.
- H2O + (S)-dihydroorotate <-> H(+) + N-carbamoyl-L-aspartate(2-) in the intracellular. (S)-dihydroorotate amidohydrolase (EC 3.5.2.3), encoded by SerAS13_1842 or SerAS13_4482.
- orotate + a quinol <-> a quinone + (S)-dihydroorotate in the intracellular. (S)-dihydroorotate:quinone oxidoreductase (EC 1.3.5.2), encoded by SerAS13_1713.
- H(+) + NADH(2-) + orotate <-> (S)-dihydroorotate + NAD(+) in the intracellular. (S)-dihydroorotate:NAD+ oxidoreductase (EC 1.3.1.14, 1.3.3.2, 1.3.99.11), encoded by SerAS13_1713.
- H(+) + CDP + ATP <-> CTP(3-) + ADP in the intracellular. ATP:CDP phosphotransferase (EC 2.7.4.3, 2.7.4.6), encoded by SerAS13_3818.
- CDP + ADP <-> ATP + CMP in the intracellular. ATP:CMP phosphotransferase (EC 2.7.4.14, 2.7.4.25, 2.7.4.3), encoded by SerAS13_1680.
- H(+) + pseudouridine 5'-phosphate(2-) + ADP <-> ATP + pseudouridine in the intracellular. ATP:pseudouridine 5'-phosphotransferase (EC 2.7.1.83), encoded by SerAS13_1926.
- H2O + 2',3'-cyclic UMP <-> H(+) + 3'-UMP in the intracellular. 2',3'-Cyclic UMP 3'-nucleotidohydrolase (EC 3.1.4.16), encoded by SerAS13_0393 or SerAS13_1243.
- H2O + 2',3'-cyclic CMP <-> H(+) + 3'-CMP in the intracellular. 2',3'-Cyclic CMP 3'-nucleotidohydrolase (EC 3.1.4.16), encoded by SerAS13_0393 or SerAS13_1243.
- H2O + (Z)-3-ureidoacrylate peracid <-> H(+) + (Z)-3-aminoperacrylic acid + carbamate in the intracellular. (Z)-3-ureidoacrylate-peracid amidohydrolase (EC 3.5.1.-, 3.5.1.110), encoded by SerAS13_1768.
- (Z)-3-aminoperacrylic acid <-> (Z)-3-aminoacrylate in the intracellular. R09982, encoded by SerAS13_1767.
- H2O + (Z)-3-ureidoacrylate <-> H(+) + (Z)-3-aminoacrylate + carbamate in the intracellular. Ureidoacrylate amidohydrolase (EC 3.5.1.110), encoded by SerAS13_1768.

Genes: SerAS13_3469, SerAS13_3470, SerAS13_3917, SerAS13_3918, SerAS13_3978, SerAS13_1680, SerAS13_0647, SerAS13_0648, SerAS13_0485, SerAS13_0486, SerAS13_1842, SerAS13_4482, SerAS13_1713, SerAS13_4944, SerAS13_0433, SerAS13_0233, SerAS13_0234, SerAS13_4618, SerAS13_4955, SerAS13_3818, SerAS13_1547, SerAS13_0729, SerAS13_3732, SerAS13_1546, SerAS13_0753, SerAS13_1075, SerAS13_3511, SerAS13_0199, SerAS13_1538, SerAS13_4687, SerAS13_1662, SerAS13_0470, SerAS13_0002, SerAS13_0495, SerAS13_0590, SerAS13_0836, SerAS13_1063, SerAS13_1177, SerAS13_1859, SerAS13_1891, SerAS13_3425, SerAS13_3965, SerAS13_4974, SerAS13_4942, SerAS13_4238, SerAS13_1858, SerAS13_2737, SerAS13_0604, SerAS13_0602, SerAS13_4011, SerAS13_1926, SerAS13_2644, SerAS13_0728, SerAS13_0393, SerAS13_1243, SerAS13_1765, SerAS13_1769, SerAS13_1768, SerAS13_2242, SerAS13_1767, SerAS13_1766, SerAS13_1927